Lactobacillus plantarum strain SF2A35B (Tjmoutinho/Lactobacillus): Streptomycin biosynthesis
Organism: Lactiplantibacillus plantarum
4 reactions and 5 genes.
The model file names no subsystems; reactions are grouped by the subsystem or pathway that their identifiers have in BiGG, VMH, KEGG or MetaCyc, so a group may be only a fragment of its pathway.

- dTDPglucose => H2O + dTDP-4-oxo-6-deoxy-D-glucose in the cytosol. dTDPglucose 4,6-hydro-lyase (EC 4.2.1.46), encoded by 1590_._174_._peg_._394.
- H2O + Inositol 3-phosphate => Phosphate + L-Inositol in the cytosol. 1D-myo-Inositol 3-phosphate phosphohydrolase (EC 3.1.3.25), encoded by 1590_._174_._peg_._2306.
- ATP + Streptomycin <=> ADP + Streptomycin 6-phosphate in the cytosol. ATP:streptomycin 6-phosphotransferase (EC 2.7.1.72), encoded by 1590_._174_._peg_._2050 or 1590_._174_._peg_._56.
- ATP + D-Glucose <=> ADP + H+ + D-glucose-6-phosphate in the cytosol. ATP:D-glucose 6-phosphotransferase (EC 2.7.1.1, 2.7.1.2), encoded by 1590_._174_._peg_._2226.

Genes: 1590_._174_._peg_._394, 1590_._174_._peg_._2306, 1590_._174_._peg_._2050, 1590_._174_._peg_._56, 1590_._174_._peg_._2226